Metabolic pathways - Serratia nevei (part 2 of 10)
KEGG pathway snev01100
Organism: Serratia nevei (Prokaryotes > Bacteria > Enterobacteria > Serratia)
Projected from a reference pathway through KEGG orthologs, so not all of it need apply to this organism.

## Methionine salvage pathway (module M00034, complete in this genome)
10) 1,2-Dihydroxy-5-(methylthio)pent-1-en-3-one <=> 4-Methylthio-2-oxobutanoic acid. 1,2-Dihydroxy-5-(methylthio)pent-1-en-3-one + Oxygen <=> 4-Methylthio-2-oxobutanoic acid + Formate (R07364, EC 1.13.11.54). Catalysed by 1,2-dihydroxy-3-keto-5-methylthiopentene dioxygenase: OI978_02240.
11) 4-Methylthio-2-oxobutanoic acid <=> L-Methionine. 4-Methylthio-2-oxobutanoic acid + L-Glutamate <=> L-Methionine + 2-Oxoglutarate (R07396, EC 2.6.1.57). Catalysed by aromatic-amino-acid transaminase: OI978_08800, OI978_16915.

## Pentose phosphate pathway (Pentose phosphate cycle) (module M00004, complete in this genome)
1) beta-D-Glucose 6-phosphate <=> D-Glucono-1,5-lactone 6-phosphate. beta-D-Glucose 6-phosphate + NADP+ <=> D-Glucono-1,5-lactone 6-phosphate + NADPH + H+ (R02736, EC 1.1.1.363, 1.1.1.49). Catalysed by glucose-6-phosphate 1-dehydrogenase: zwf (OI978_18630). Alternatively: beta-D-Glucose 6-phosphate + NAD+ <=> D-Glucono-1,5-lactone 6-phosphate + NADH + H+ (R10907, EC 1.1.1.363, 1.1.1.388). Catalysed by glucose-6-phosphate 1-dehydrogenase: zwf; NAD+ dependent glucose-6-phosphate dehydrogenase: OI978_06010.
2) D-Glucono-1,5-lactone 6-phosphate <=> 6-Phospho-D-gluconate. D-Glucono-1,5-lactone 6-phosphate + H2O <=> 6-Phospho-D-gluconate (R02035, EC 3.1.1.31). Catalysed by 6-phosphogluconolactonase: pgl (OI978_00100), OI978_09155.
3) 6-Phospho-D-gluconate <=> D-Ribulose 5-phosphate. 6-Phospho-D-gluconate + NADP+ <=> D-Ribulose 5-phosphate + CO2 + NADPH + H+ (R01528, EC 1.1.1.44). Catalysed by 6-phosphogluconate dehydrogenase: gndA (OI978_25765). Alternatively: 6-Phospho-D-gluconate + NAD+ <=> D-Ribulose 5-phosphate + CO2 + NADH + H+ (R10221, EC 1.1.1.343). Catalysed by 6-phosphogluconate dehydrogenase: gndA.
4) D-Ribulose 5-phosphate <=> D-Xylulose 5-phosphate (R01529, EC 5.1.3.1). Catalysed by ribulose-phosphate 3-epimerase: rpe (OI978_08035).
5) From the product of step 3: D-Ribulose 5-phosphate <=> D-Ribose 5-phosphate. D-Ribose 5-phosphate <=> D-Ribulose 5-phosphate (R01056, EC 5.3.1.6). Catalysed by ribose 5-phosphate isomerase A: rpiA (OI978_11215).
6) D-Ribose 5-phosphate + D-Xylulose 5-phosphate <=> Sedoheptulose 7-phosphate + D-Glyceraldehyde 3-phosphate. Sedoheptulose 7-phosphate + D-Glyceraldehyde 3-phosphate <=> D-Ribose 5-phosphate + D-Xylulose 5-phosphate (R01641, EC 2.2.1.1). Catalysed by transketolase: tkt (OI978_11060), tkt (OI978_14405), OI978_15305, OI978_15310.
7) Sedoheptulose 7-phosphate + D-Glyceraldehyde 3-phosphate <=> D-Erythrose 4-phosphate + D-Fructose 6-phosphate (R08575, EC 2.2.1.2). Catalysed by transaldolase: tal (OI978_03290), tal (OI978_14410).
8) D-Erythrose 4-phosphate + D-Xylulose 5-phosphate <=> D-Fructose 6-phosphate + D-Glyceraldehyde 3-phosphate. D-Fructose 6-phosphate + D-Glyceraldehyde 3-phosphate <=> D-Erythrose 4-phosphate + D-Xylulose 5-phosphate (R01067, EC 2.2.1.1). Catalysed by transketolase: tkt, OI978_15305, OI978_15310.
9) D-Fructose 6-phosphate <=> alpha-D-Glucose 6-phosphate. alpha-D-Glucose 6-phosphate <=> D-Fructose 6-phosphate (R13199, EC 5.3.1.9). Catalysed by glucose-6-phosphate isomerase: pgi (OI978_08650).
10) alpha-D-Glucose 6-phosphate <=> beta-D-Glucose 6-phosphate (R02739, EC 5.1.3.15, 5.3.1.9). Catalysed by glucose-6-phosphate 1-epimerase: OI978_18830; glucose-6-phosphate isomerase: pgi.

## Valine/isoleucine biosynthesis, pyruvate => valine / 2-oxobutanoate => isoleucine (module M00019, complete in this genome)
1) Pyruvate <=> (S)-2-Acetolactate. (S)-2-Acetolactate + CO2 <=> 2 Pyruvate (R00226, EC 2.2.1.6). Catalysed by acetolactate synthase I/II/III large subunit: ilvI (OI978_03010), ilvB (OI978_03085), ilvG (OI978_07325), OI978_11050, alsS (OI978_14650); acetolactate synthase I/III small subunit: ilvN (OI978_03005), ilvN (OI978_03090); acetolactate synthase II small subunit: ilvM (OI978_07330).
2) (S)-2-Acetolactate <=> 3-Hydroxy-3-methyl-2-oxobutanoic acid (R05071, EC 1.1.1.86). Catalysed by ketol-acid reductoisomerase: ilvC (OI978_07365).
3) 3-Hydroxy-3-methyl-2-oxobutanoic acid => (R)-2,3-Dihydroxy-3-methylbutanoate. (R)-2,3-Dihydroxy-3-methylbutanoate + NADP+ <=> 3-Hydroxy-3-methyl-2-oxobutanoic acid + NADPH + H+ (R04440, EC 1.1.1.86). Catalysed by ketol-acid reductoisomerase: ilvC.
Alternative to steps 2-3: (S)-2-Acetolactate => (R)-2,3-Dihydroxy-3-methylbutanoate. (R)-2,3-Dihydroxy-3-methylbutanoate + NADP+ <=> (S)-2-Acetolactate + NADPH + H+ (R04439, EC 1.1.1.86). Catalysed by ketol-acid reductoisomerase: ilvC.
4) (R)-2,3-Dihydroxy-3-methylbutanoate <=> 3-Methyl-2-oxobutanoic acid. (R)-2,3-Dihydroxy-3-methylbutanoate <=> 3-Methyl-2-oxobutanoic acid + H2O (R04441, EC 4.2.1.9). Catalysed by dihydroxy-acid dehydratase: ilvD (OI978_07340).
5) 3-Methyl-2-oxobutanoic acid <=> L-Valine. L-Valine + 2-Oxoglutarate <=> 3-Methyl-2-oxobutanoic acid + L-Glutamate (R01214, EC 2.6.1.42). Catalysed by branched-chain amino acid aminotransferase: OI978_07335.
6) New starting compound: 2-Oxobutanoate <=> (S)-2-Aceto-2-hydroxybutanoate. Pyruvate + 2-Oxobutanoate <=> (S)-2-Aceto-2-hydroxybutanoate + CO2 (R08648, EC 2.2.1.6). Catalysed by acetolactate synthase I/II/III large subunit: ilvI, ilvB, ilvG, OI978_11050, alsS; acetolactate synthase I/III small subunit: ilvN; acetolactate synthase II small subunit: ilvM.
7) (S)-2-Aceto-2-hydroxybutanoate <=> (R)-3-Hydroxy-3-methyl-2-oxopentanoate (R05069, EC 1.1.1.86). Catalysed by ketol-acid reductoisomerase: ilvC.
8) (R)-3-Hydroxy-3-methyl-2-oxopentanoate => (R)-2,3-Dihydroxy-3-methylpentanoate. (R)-2,3-Dihydroxy-3-methylpentanoate + NADP+ <=> (R)-3-Hydroxy-3-methyl-2-oxopentanoate + NADPH + H+ (R05068, EC 1.1.1.86). Catalysed by ketol-acid reductoisomerase: ilvC.
9) (R)-2,3-Dihydroxy-3-methylpentanoate <=> (S)-3-Methyl-2-oxopentanoic acid. (R)-2,3-Dihydroxy-3-methylpentanoate <=> (S)-3-Methyl-2-oxopentanoic acid + H2O (R05070, EC 4.2.1.9). Catalysed by dihydroxy-acid dehydratase: ilvD.
10) (S)-3-Methyl-2-oxopentanoic acid <=> L-Isoleucine. L-Isoleucine + 2-Oxoglutarate <=> (S)-3-Methyl-2-oxopentanoic acid + L-Glutamate (R02199, EC 2.6.1.42). Catalysed by branched-chain amino acid aminotransferase: OI978_07335.

## Heme biosynthesis, plants and bacteria, glutamate => heme (module M00121, complete in this genome)
1) L-Glutamate <=> L-Glutamyl-tRNA(Glu). tRNA(Glu) + L-Glutamate + ATP <=> L-Glutamyl-tRNA(Glu) + Diphosphate + AMP (R05578, EC 6.1.1.17). Catalysed by glutamyl-tRNA synthetase: gltX (OI978_14700).
2) L-Glutamyl-tRNA(Glu) <=> (S)-4-Amino-5-oxopentanoate. L-Glutamyl-tRNA(Glu) + NADPH + H+ <=> (S)-4-Amino-5-oxopentanoate + tRNA(Glu) + NADP+ (R04109, EC 1.2.1.70). Catalysed by glutamyl-tRNA reductase: hemA (OI978_23215).
3) (S)-4-Amino-5-oxopentanoate <=> 5-Aminolevulinate. 5-Aminolevulinate <=> (S)-4-Amino-5-oxopentanoate (R02272, EC 5.4.3.8). Catalysed by glutamate-1-semialdehyde 2,1-aminomutase: hemL (OI978_02840).
4) 5-Aminolevulinate <=> Porphobilinogen. 2 5-Aminolevulinate <=> Porphobilinogen + 2 H2O (R00036, EC 4.2.1.24). Catalysed by porphobilinogen synthase: hemB (OI978_05325).
5) Porphobilinogen <=> Hydroxymethylbilane. 4 Porphobilinogen + H2O <=> Hydroxymethylbilane + 4 Ammonia (R00084, EC 2.5.1.61). Catalysed by hydroxymethylbilane synthase: hemC (OI978_05685).
6) Hydroxymethylbilane <=> Uroporphyrinogen III. Hydroxymethylbilane <=> Uroporphyrinogen III + H2O (R03165, EC 4.2.1.75). Catalysed by uroporphyrinogen-III synthase: hemD (OI978_05690).
7) Uroporphyrinogen III <=> Coproporphyrinogen III. Uroporphyrinogen III <=> Coproporphyrinogen III + 4 CO2 (R03197, EC 4.1.1.37). Catalysed by uroporphyrinogen decarboxylase: hemE (OI978_05090).
8) Coproporphyrinogen III <=> Protoporphyrinogen IX. Coproporphyrinogen III + Oxygen <=> Protoporphyrinogen IX + 2 CO2 + 2 H2O (R03220, EC 1.3.3.3). Catalysed by coproporphyrinogen III oxidase: hemF (OI978_14500). Alternatively: Coproporphyrinogen III + 2 S-Adenosyl-L-methionine <=> Protoporphyrinogen IX + 2 CO2 + 2 L-Methionine + 2 5'-Deoxyadenosine (R06895, EC 1.3.98.3). Catalysed by oxygen-independent coproporphyrinogen III oxidase: hemN (OI978_06730).
9) Protoporphyrinogen IX <=> Protoporphyrin. Protoporphyrinogen IX + 3 Quinone <=> Protoporphyrin + 3 Hydroquinone (R09489, EC 1.3.5.3). Catalysed by menaquinone-dependent protoporphyrinogen oxidase: hemG (OI978_05270).
10) Protoporphyrin <=> Heme. Protoporphyrin + Fe2+ <=> Heme + 2 H+ (R00310, EC 4.98.1.1). Catalysed by protoporphyrin/coproporphyrin ferrochelatase: hemH (OI978_01200).

## Histidine biosynthesis, PRPP => histidine (module M00026, complete in this genome)
1) 5-Phospho-alpha-D-ribose 1-diphosphate <=> 1-(5-Phospho-D-ribosyl)-ATP. 1-(5-Phospho-D-ribosyl)-ATP + Diphosphate <=> ATP + 5-Phospho-alpha-D-ribose 1-diphosphate (R01071, EC 2.4.2.17). Catalysed by ATP phosphoribosyltransferase: hisG (OI978_25715).
2) 1-(5-Phospho-D-ribosyl)-ATP <=> Phosphoribosyl-AMP. 1-(5-Phospho-D-ribosyl)-ATP + H2O <=> Phosphoribosyl-AMP + Diphosphate (R04035, EC 3.6.1.31). Catalysed by phosphoribosyl-AMP cyclohydrolase / phosphoribosyl-ATP pyrophosphohydrolase: hisIE (OI978_25750).
3) Phosphoribosyl-AMP <=> 5-(5-Phospho-D-ribosylaminoformimino)-1-(5-phosphoribosyl)-imidazole-4-carboxamide. Phosphoribosyl-AMP + H2O <=> 5-(5-Phospho-D-ribosylaminoformimino)-1-(5-phosphoribosyl)-imidazole-4-carboxamide (R04037, EC 3.5.4.19). Catalysed by phosphoribosyl-AMP cyclohydrolase / phosphoribosyl-ATP pyrophosphohydrolase: hisIE.
4) 5-(5-Phospho-D-ribosylaminoformimino)-1-(5-phosphoribosyl)-imidazole-4-carboxamide <=> N-(5'-Phospho-D-1'-ribulosylformimino)-5-amino-1-(5''-phospho-D-ribosyl)-4-imidazolecarboxamide (R04640, EC 5.3.1.16). Catalysed by phosphoribosylformimino-5-aminoimidazole carboxamide ribotide isomerase: hisA (OI978_25740).
5) N-(5'-Phospho-D-1'-ribulosylformimino)-5-amino-1-(5''-phospho-D-ribosyl)-4-imidazolecarboxamide <=> D-erythro-1-(Imidazol-4-yl)glycerol 3-phosphate. N-(5'-Phospho-D-1'-ribulosylformimino)-5-amino-1-(5''-phospho-D-ribosyl)-4-imidazolecarboxamide + L-Glutamine <=> D-erythro-1-(Imidazol-4-yl)glycerol 3-phosphate + 1-(5'-Phosphoribosyl)-5-amino-4-imidazolecarboxamide + L-Glutamate (R04558, EC 4.3.2.10). Catalysed by imidazole glycerol-phosphate synthase subunit HisF: hisF (OI978_25745); imidazole glycerol-phosphate synthase subunit HisH: hisH (OI978_25735).
6) D-erythro-1-(Imidazol-4-yl)glycerol 3-phosphate <=> 3-(Imidazol-4-yl)-2-oxopropyl phosphate. D-erythro-1-(Imidazol-4-yl)glycerol 3-phosphate <=> 3-(Imidazol-4-yl)-2-oxopropyl phosphate + H2O (R03457, EC 4.2.1.19). Catalysed by imidazoleglycerol-phosphate dehydratase / histidinol-phosphatase: hisB (OI978_25730).
7) 3-(Imidazol-4-yl)-2-oxopropyl phosphate <=> L-Histidinol phosphate. L-Histidinol phosphate + 2-Oxoglutarate <=> 3-(Imidazol-4-yl)-2-oxopropyl phosphate + L-Glutamate (R03243, EC 2.6.1.9). Catalysed by histidinol-phosphate aminotransferase: hisC (OI978_25725).
8) L-Histidinol phosphate <=> L-Histidinol. L-Histidinol phosphate + H2O <=> L-Histidinol + Orthophosphate (R03013, EC 3.1.3.15). Catalysed by imidazoleglycerol-phosphate dehydratase / histidinol-phosphatase: hisB.
9) L-Histidinol <=> L-Histidinal. L-Histidinol + NAD+ <=> L-Histidinal + NADH + H+ (R03012, EC 1.1.1.23). Catalysed by histidinol dehydrogenase: hisD (OI978_25720).
10) L-Histidinal <=> L-Histidine. L-Histidinal + H2O + NAD+ <=> L-Histidine + NADH + H+ (R01163, EC 1.1.1.23). Catalysed by histidinol dehydrogenase: hisD.

## KDO2-lipid A biosynthesis, Raetz pathway, LpxL-LpxM type (module M00060, complete in this genome)
1) UDP-N-acetyl-alpha-D-glucosamine <=> UDP-3-O-(3-hydroxytetradecanoyl)-N-acetylglucosamine. (3R)-3-Hydroxytetradecanoyl-[acyl-carrier protein] + UDP-N-acetyl-alpha-D-glucosamine <=> Acyl-carrier protein + UDP-3-O-(3-hydroxytetradecanoyl)-N-acetylglucosamine (R04567, EC 2.3.1.129). Catalysed by UDP-N-acetylglucosamine acyltransferase: lpxA (OI978_12510).
2) UDP-3-O-(3-hydroxytetradecanoyl)-N-acetylglucosamine <=> UDP-3-O-(3-hydroxytetradecanoyl)-D-glucosamine. UDP-3-O-(3-hydroxytetradecanoyl)-N-acetylglucosamine + H2O <=> UDP-3-O-(3-hydroxytetradecanoyl)-D-glucosamine + Acetate (R04587, EC 3.5.1.108). Catalysed by UDP-3-O-[3-hydroxymyristoyl] N-acetylglucosamine deacetylase: lpxC (OI978_02915).
3) UDP-3-O-(3-hydroxytetradecanoyl)-D-glucosamine <=> UDP-2,3-bis(3-hydroxytetradecanoyl)glucosamine. UDP-3-O-(3-hydroxytetradecanoyl)-D-glucosamine + (3R)-3-Hydroxytetradecanoyl-[acyl-carrier protein] <=> UDP-2,3-bis(3-hydroxytetradecanoyl)glucosamine + Acyl-carrier protein (R04550, EC 2.3.1.191). Catalysed by UDP-3-O-[3-hydroxymyristoyl] glucosamine N-acyltransferase: lpxD (OI978_12500).
4) UDP-2,3-bis(3-hydroxytetradecanoyl)glucosamine <=> Lipid X. UDP-2,3-bis(3-hydroxytetradecanoyl)glucosamine + H2O <=> UMP + Lipid X (R04549, EC 3.6.1.54). Catalysed by UDP-2,3-diacylglucosamine hydrolase: OI978_01020.
5) UDP-2,3-bis(3-hydroxytetradecanoyl)glucosamine + Lipid X <=> Lipid A disaccharide. UDP-2,3-bis(3-hydroxytetradecanoyl)glucosamine + Lipid X <=> UDP + Lipid A disaccharide (R04606, EC 2.4.1.182). Catalysed by lipid-A-disaccharide synthase: lpxB (OI978_12515).
6) Lipid A disaccharide <=> 2,3,2'3'-Tetrakis(3-hydroxytetradecanoyl)-D-glucosaminyl-1,6-beta-D-glucosamine 1,4'-bisphosphate. ATP + Lipid A disaccharide <=> ADP + 2,3,2'3'-Tetrakis(3-hydroxytetradecanoyl)-D-glucosaminyl-1,6-beta-D-glucosamine 1,4'-bisphosphate (R04657, EC 2.7.1.130). Catalysed by tetraacyldisaccharide 4'-kinase: lpxK (OI978_24930).
7) 2,3,2'3'-Tetrakis(3-hydroxytetradecanoyl)-D-glucosaminyl-1,6-beta-D-glucosamine 1,4'-bisphosphate <=> 3-Deoxy-D-manno-octulosonyl-lipid IV(A). 2,3,2'3'-Tetrakis(3-hydroxytetradecanoyl)-D-glucosaminyl-1,6-beta-D-glucosamine 1,4'-bisphosphate + CMP-3-deoxy-D-manno-octulosonate <=> 3-Deoxy-D-manno-octulosonyl-lipid IV(A) + CMP (R04658, EC 2.4.99.12). Catalysed by 3-deoxy-D-manno-octulosonic-acid transferase: waaA (OI978_06900).
8) 3-Deoxy-D-manno-octulosonyl-lipid IV(A) <=> KDO2-lipid IVA. 3-Deoxy-D-manno-octulosonyl-lipid IV(A) + CMP-3-deoxy-D-manno-octulosonate <=> KDO2-lipid IVA + CMP (R05074, EC 2.4.99.13). Catalysed by 3-deoxy-D-manno-octulosonic-acid transferase: waaA.
9) KDO2-lipid IVA <=> Lauroyl-KDO2-lipid IV(A). Dodecanoyl-[acyl-carrier protein] + KDO2-lipid IVA <=> Lauroyl-KDO2-lipid IV(A) + Acyl-carrier protein (R05146, EC 2.3.1.241). Catalysed by Kdo2-lipid IVA lauroyltransferase/acyltransferase: OI978_17025, OI978_23880.
10) Lauroyl-KDO2-lipid IV(A) <=> KDO2-lipid A. Tetradecanoyl-[acp] + Lauroyl-KDO2-lipid IV(A) <=> KDO2-lipid A + Acyl-carrier protein (R05075, EC 2.3.1.243). Catalysed by lauroyl-Kdo2-lipid IVA myristoyltransferase: lpxM (OI978_18610).

## Glycolysis (Embden-Meyerhof pathway), glucose => pyruvate (module M00001, complete in this genome)
1) alpha-D-Glucose <=> alpha-D-Glucose 6-phosphate. ATP + alpha-D-Glucose <=> ADP + alpha-D-Glucose 6-phosphate (R01786, EC 2.7.1.2). Catalysed by glucokinase: glk (OI978_14790).
2) alpha-D-Glucose 6-phosphate <=> D-Fructose 6-phosphate. Reaction R13199 (pgi), as in step 9 of module M00004.
3) D-Fructose 6-phosphate <=> D-Fructose 1,6-bisphosphate. ATP + D-Fructose 6-phosphate <=> ADP + D-Fructose 1,6-bisphosphate (R00756, EC 2.7.1.11). Catalysed by 6-phosphofructokinase 1: pfkA (OI978_07050).
4) D-Fructose 1,6-bisphosphate <=> Glycerone phosphate + D-Glyceraldehyde 3-phosphate (R01068, EC 4.1.2.13). Catalysed by fructose-bisphosphate aldolase, class II: fbaA (OI978_11140); fructose-bisphosphate aldolase, class I: fbaB (OI978_14055).
5) Glycerone phosphate <=> D-Glyceraldehyde 3-phosphate. D-Glyceraldehyde 3-phosphate <=> Glycerone phosphate (R01015, EC 5.3.1.1). Catalysed by triosephosphate isomerase (TIM): tpiA (OI978_07060).
6) D-Glyceraldehyde 3-phosphate <=> 3-Phospho-D-glyceroyl phosphate. D-Glyceraldehyde 3-phosphate + Orthophosphate + NAD+ <=> 3-Phospho-D-glyceroyl phosphate + NADH + H+ (R01061, EC 1.2.1.12). Catalysed by glyceraldehyde 3-phosphate dehydrogenase (phosphorylating): gap (OI978_16610), gapA (OI978_18835).
7) 3-Phospho-D-glyceroyl phosphate <=> 3-Phospho-D-glycerate. ATP + 3-Phospho-D-glycerate <=> ADP + 3-Phospho-D-glyceroyl phosphate (R01512, EC 2.7.2.3). Catalysed by phosphoglycerate kinase: pgk (OI978_11135).
8) 3-Phospho-D-glycerate <=> 2-Phospho-D-glycerate. 2-Phospho-D-glycerate <=> 3-Phospho-D-glycerate (R01518, EC 5.4.2.11, 5.4.2.12). Catalysed by 2,3-bisphosphoglycerate-dependent phosphoglycerate mutase: gpmA (OI978_00170); 2,3-bisphosphoglycerate-independent phosphoglycerate mutase: gpmM (OI978_06985); 2,3-bisphosphoglycerate-dependent phosphoglycerate mutase: gpmB (OI978_03350).
9) 2-Phospho-D-glycerate <=> Phosphoenolpyruvate. 2-Phospho-D-glycerate <=> Phosphoenolpyruvate + H2O (R00658, EC 4.2.1.11). Catalysed by enolase 1/2/3: eno (OI978_02740), eno (OI978_20150).
10) Phosphoenolpyruvate <=> Pyruvate. ATP + Pyruvate <=> ADP + Phosphoenolpyruvate (R00200, EC 2.7.1.40). Catalysed by pyruvate kinase: pyk (OI978_18620), pykF (OI978_22165).

## Lysine biosynthesis, succinyl-DAP pathway, aspartate => lysine (module M00016, complete in this genome)
1) L-Aspartate <=> 4-Phospho-L-aspartate. ATP + L-Aspartate <=> ADP + 4-Phospho-L-aspartate (R00480, EC 2.7.2.4). Catalysed by aspartate kinase: lysC (OI978_08640); bifunctional aspartokinase / homoserine dehydrogenase 1: thrA (OI978_03320); bifunctional aspartokinase / homoserine dehydrogenase 2: OI978_07170.
2) 4-Phospho-L-aspartate <=> L-Aspartate 4-semialdehyde. L-Aspartate 4-semialdehyde + Orthophosphate + NADP+ <=> 4-Phospho-L-aspartate + NADPH + H+ (R02291, EC 1.2.1.11). Catalysed by aspartate-semialdehyde dehydrogenase: asd (OI978_07805).
3) L-Aspartate 4-semialdehyde <=> (2S,4S)-4-Hydroxy-2,3,4,5-tetrahydrodipicolinate. L-Aspartate 4-semialdehyde + Pyruvate <=> (2S,4S)-4-Hydroxy-2,3,4,5-tetrahydrodipicolinate + H2O (R10147, EC 4.3.3.7). Catalysed by 4-hydroxy-tetrahydrodipicolinate synthase: dapA (OI978_14300), dapA (OI978_19245).
4) (2S,4S)-4-Hydroxy-2,3,4,5-tetrahydrodipicolinate <=> 2,3,4,5-Tetrahydrodipicolinate. 2,3,4,5-Tetrahydrodipicolinate + NAD+ + H2O <=> (2S,4S)-4-Hydroxy-2,3,4,5-tetrahydrodipicolinate + NADH + H+ (R04198, EC 1.17.1.8). Catalysed by 4-hydroxy-tetrahydrodipicolinate reductase: dapB (OI978_03195). Alternatively: 2,3,4,5-Tetrahydrodipicolinate + NADP+ + H2O <=> (2S,4S)-4-Hydroxy-2,3,4,5-tetrahydrodipicolinate + NADPH + H+ (R04199, EC 1.17.1.8). Catalysed by 4-hydroxy-tetrahydrodipicolinate reductase: dapB.
5) 2,3,4,5-Tetrahydrodipicolinate <=> N-Succinyl-2-L-amino-6-oxoheptanedioate. Succinyl-CoA + 2,3,4,5-Tetrahydrodipicolinate + H2O <=> CoA + N-Succinyl-2-L-amino-6-oxoheptanedioate (R04365, EC 2.3.1.117). Catalysed by 2,3,4,5-tetrahydropyridine-2,6-dicarboxylate N-succinyltransferase: dapD (OI978_12435).
6) N-Succinyl-2-L-amino-6-oxoheptanedioate <=> N-Succinyl-LL-2,6-diaminoheptanedioate. N-Succinyl-LL-2,6-diaminoheptanedioate + 2-Oxoglutarate <=> N-Succinyl-2-L-amino-6-oxoheptanedioate + L-Glutamate (R04475, EC 2.6.1.17). Catalysed by acetylornithine/N-succinyldiaminopimelate aminotransferase: OI978_08135.
7) N-Succinyl-LL-2,6-diaminoheptanedioate <=> LL-2,6-Diaminoheptanedioate. N-Succinyl-LL-2,6-diaminoheptanedioate + H2O <=> Succinate + LL-2,6-Diaminoheptanedioate (R02734, EC 3.5.1.18). Catalysed by succinyl-diaminopimelate desuccinylase: dapE (OI978_14340).
8) LL-2,6-Diaminoheptanedioate <=> meso-2,6-Diaminoheptanedioate (R02735, EC 5.1.1.7). Catalysed by diaminopimelate epimerase: dapF (OI978_05665).
9) meso-2,6-Diaminoheptanedioate <=> L-Lysine. meso-2,6-Diaminoheptanedioate <=> L-Lysine + CO2 (R00451, EC 4.1.1.20). Catalysed by diaminopimelate decarboxylase: lysA (OI978_12200), OI978_23835.

## Methionine biosynthesis, aspartate => homoserine => methionine (module M00017, complete in this genome)
1) L-Aspartate <=> 4-Phospho-L-aspartate. Reaction R00480 (lysC, thrA, OI978_07170), as in step 1 of module M00016.
2) 4-Phospho-L-aspartate <=> L-Aspartate 4-semialdehyde. Reaction R02291 (asd), as in step 2 of module M00016.
3) L-Aspartate 4-semialdehyde <=> L-Homoserine. L-Homoserine + NAD+ <=> L-Aspartate 4-semialdehyde + NADH + H+ (R01773, EC 1.1.1.3). Catalysed by bifunctional aspartokinase / homoserine dehydrogenase 1: thrA; bifunctional aspartokinase / homoserine dehydrogenase 2: OI978_07170. Alternatively: L-Homoserine + NADP+ <=> L-Aspartate 4-semialdehyde + NADPH + H+ (R01775, EC 1.1.1.3). Catalysed by bifunctional aspartokinase / homoserine dehydrogenase 1: thrA; bifunctional aspartokinase / homoserine dehydrogenase 2: OI978_07170.
4) L-Homoserine <=> O-Succinyl-L-homoserine. Succinyl-CoA + L-Homoserine <=> CoA + O-Succinyl-L-homoserine (R01777, EC 2.3.1.46). Catalysed by homoserine O-succinyltransferase/O-acetyltransferase: metA (OI978_08540).
5) O-Succinyl-L-homoserine <=> L-Cystathionine. O-Succinyl-L-homoserine + L-Cysteine <=> L-Cystathionine + Succinate (R03260, EC 2.5.1.48). Catalysed by cystathionine gamma-synthase: metB (OI978_07165).
6) From the product of step 3: L-Homoserine <=> O-Phospho-L-homoserine. ATP + L-Homoserine <=> ADP + O-Phospho-L-homoserine (R01771, EC 2.7.1.39). Catalysed by homoserine kinase: thrB (OI978_03315).
7) O-Phospho-L-homoserine <=> L-Cystathionine. Reaction R13363. No gene is listed for this step.
8) L-Cystathionine <=> L-Homocysteine. L-Cystathionine + H2O <=> L-Homocysteine + Ammonia + Pyruvate (R01286, EC 4.4.1.13). Catalysed by cysteine-S-conjugate beta-lyase: metC (OI978_10005); cysteine-S-conjugate beta-lyase: OI978_08235, OI978_18495, OI978_19390.
9) L-Homocysteine <=> L-Methionine. 5-Methyltetrahydrofolate + L-Homocysteine <=> Tetrahydrofolate + L-Methionine (R00946, EC 2.1.1.13). Catalysed by 5-methyltetrahydrofolate--homocysteine methyltransferase: metH (OI978_08585). Alternatively: 5-Methyltetrahydropteroyltri-L-glutamate + L-Homocysteine <=> Tetrahydropteroyltri-L-glutamate + L-Methionine (R04405, EC 2.1.1.14). Catalysed by 5-methyltetrahydropteroyltriglutamate--homocysteine methyltransferase: metE (OI978_05390), OI978_11165.

## Riboflavin biosynthesis, plants and bacteria, GTP => riboflavin/FMN/FAD (module M00125, complete in this genome)
1) GTP <=> 2,5-Diamino-6-(5-phospho-D-ribosylamino)pyrimidin-4(3H)-one. GTP + 4 H2O <=> Formate + 2,5-Diamino-6-(5-phospho-D-ribosylamino)pyrimidin-4(3H)-one + 2 Orthophosphate (R00425, EC 3.5.4.25). Catalysed by GTP cyclohydrolase II: ribA (OI978_22000).
2) 2,5-Diamino-6-(5-phospho-D-ribosylamino)pyrimidin-4(3H)-one <=> 5-Amino-6-(5'-phosphoribosylamino)uracil. 2,5-Diamino-6-(5-phospho-D-ribosylamino)pyrimidin-4(3H)-one + H2O <=> 5-Amino-6-(5'-phosphoribosylamino)uracil + Ammonia (R03459, EC 3.5.4.26). Catalysed by diaminohydroxyphosphoribosylaminopyrimidine deaminase / 5-amino-6-(5-phosphoribosylamino)uracil reductase: ribD (OI978_01645).
3) 5-Amino-6-(5'-phosphoribosylamino)uracil <=> 5-Amino-6-(5'-phospho-D-ribitylamino)uracil. 5-Amino-6-(5'-phospho-D-ribitylamino)uracil + NADP+ <=> 5-Amino-6-(5'-phosphoribosylamino)uracil + NADPH + H+ (R03458, EC 1.1.1.193). Catalysed by diaminohydroxyphosphoribosylaminopyrimidine deaminase / 5-amino-6-(5-phosphoribosylamino)uracil reductase: ribD.
4) 5-Amino-6-(5'-phospho-D-ribitylamino)uracil <=> 5-Amino-6-(1-D-ribitylamino)uracil. 5-Amino-6-(5'-phospho-D-ribitylamino)uracil + H2O <=> 5-Amino-6-(1-D-ribitylamino)uracil + Orthophosphate (R07280, EC 3.1.3.104). Catalysed by FMN hydrolase / 5-amino-6-(5-phospho-D-ribitylamino)uracil phosphatase: yigB (OI978_05650).
5) New starting compound: D-Ribulose 5-phosphate <=> L-3,4-Dihydroxybutan-2-one 4-phosphate. D-Ribulose 5-phosphate <=> L-3,4-Dihydroxybutan-2-one 4-phosphate + Formate (R07281, EC 4.1.99.12). Catalysed by 3,4-dihydroxy 2-butanone 4-phosphate synthase: ribB (OI978_09825).
6) 5-Amino-6-(1-D-ribitylamino)uracil + L-3,4-Dihydroxybutan-2-one 4-phosphate <=> 6,7-Dimethyl-8-(D-ribityl)lumazine. 5-Amino-6-(1-D-ribitylamino)uracil + L-3,4-Dihydroxybutan-2-one 4-phosphate <=> 6,7-Dimethyl-8-(D-ribityl)lumazine + 2 H2O + Orthophosphate (R04457, EC 2.5.1.78). Catalysed by 6,7-dimethyl-8-ribityllumazine synthase: ribE (OI978_01640).
7) 6,7-Dimethyl-8-(D-ribityl)lumazine <=> Riboflavin. 2 6,7-Dimethyl-8-(D-ribityl)lumazine <=> Riboflavin + 5-Amino-6-(1-D-ribitylamino)uracil (R00066, EC 2.5.1.9). Catalysed by riboflavin synthase: OI978_22135.
8) Riboflavin <=> FMN. ATP + Riboflavin <=> ADP + FMN (R00549, EC 2.7.1.26). Catalysed by riboflavin kinase / FMN adenylyltransferase: ribF (OI978_03240).
9) FMN <=> FAD. ATP + FMN <=> Diphosphate + FAD (R00161, EC 2.7.7.2). Catalysed by riboflavin kinase / FMN adenylyltransferase: ribF.

## Ubiquinone biosynthesis, prokaryotes, chorismate (+ polyprenyl-PP) => ubiquinol (module M00117, complete in this genome)
1) Chorismate <=> 4-Hydroxybenzoate. 4-Hydroxybenzoate + Pyruvate <=> Chorismate (R01302, EC 4.1.3.40). Catalysed by chorismate lyase: ubiC (OI978_08720).
2) 4-Hydroxybenzoate + all-trans-Polyprenyl diphosphate <=> 4-Hydroxy-3-polyprenylbenzoate. all-trans-Polyprenyl diphosphate + 4-Hydroxybenzoate <=> 4-Hydroxy-3-polyprenylbenzoate + Diphosphate (R05000, EC 2.5.1.39). Catalysed by 4-hydroxybenzoate polyprenyltransferase: ubiA (OI978_08725).
3) 4-Hydroxy-3-polyprenylbenzoate <=> 2-Polyprenylphenol. 2-Polyprenylphenol + CO2 <=> 4-Hydroxy-3-polyprenylbenzoate (R04985, EC 4.1.1.98). Catalysed by 4-hydroxy-3-polyprenylbenzoate decarboxylase: ubiD (OI978_05310); flavin prenyltransferase: OI978_15235.
4) 2-Polyprenylphenol <=> 2-Polyprenyl-6-hydroxyphenol. 2-Polyprenylphenol + NADPH + H+ + Oxygen <=> 2-Polyprenyl-6-hydroxyphenol + NADP+ + H2O (R08768, EC 1.14.13.240). Catalysed by 2-polyprenylphenol 6-hydroxylase: ubiI (OI978_11255).
5) 2-Polyprenyl-6-hydroxyphenol <=> 2-Polyprenyl-6-methoxyphenol. 2-Polyprenyl-6-hydroxyphenol + S-Adenosyl-L-methionine <=> 2-Polyprenyl-6-methoxyphenol + S-Adenosyl-L-homocysteine (R08769, EC 2.1.1.222). Catalysed by 2-polyprenyl-6-hydroxyphenyl methylase / 3-demethylubiquinone-9 3-methyltransferase: ubiG (OI978_15545).
6) 2-Polyprenyl-6-methoxyphenol <=> 2-Methoxy-6-all-trans-polyprenyl-1,4-benzoquinol. 2-Polyprenyl-6-methoxyphenol + Oxygen <=> 2-Methoxy-6-all-trans-polyprenyl-1,4-benzoquinol + H2O (R12658, EC 1.14.13.-). Catalysed by 2-octaprenyl-6-methoxyphenol hydroxylase: ubiH (OI978_11250).
7) 2-Methoxy-6-all-trans-polyprenyl-1,4-benzoquinol <=> 5-Methoxy-2-methyl-3-(all-trans-polyprenyl)benzene-1,4-diol. S-Adenosyl-L-methionine + 2-Methoxy-6-all-trans-polyprenyl-1,4-benzoquinol <=> S-Adenosyl-L-homocysteine + 5-Methoxy-2-methyl-3-(all-trans-polyprenyl)benzene-1,4-diol (R09737, EC 2.1.1.201). Catalysed by demethylmenaquinone methyltransferase / 2-methoxy-6-polyprenyl-1,4-benzoquinol methylase: ubiE (OI978_05360).
8) 5-Methoxy-2-methyl-3-(all-trans-polyprenyl)benzene-1,4-diol <=> 3-Demethylubiquinol. 5-Methoxy-2-methyl-3-(all-trans-polyprenyl)benzene-1,4-diol + Reduced acceptor + Oxygen <=> 3-Demethylubiquinol + Acceptor + H2O (R12067, EC 1.14.99.60). Catalysed by 3-demethoxyubiquinol 3-hydroxylase: ubiF (OI978_00575).
9) 3-Demethylubiquinol <=> Ubiquinol. S-Adenosyl-L-methionine + 3-Demethylubiquinol <=> S-Adenosyl-L-homocysteine + Ubiquinol (R12657, EC 2.1.1.64). Catalysed by 2-polyprenyl-6-hydroxyphenyl methylase / 3-demethylubiquinone-9 3-methyltransferase: ubiG.

## Phenylacetate degradation, phenylaxetate => acetyl-CoA/succinyl-CoA (module M00878, complete in this genome)
1) Phenylacetic acid <=> Phenylacetyl-CoA. ATP + Phenylacetic acid + CoA <=> AMP + Diphosphate + Phenylacetyl-CoA (R02539, EC 6.2.1.30). Catalysed by phenylacetate-CoA ligase: paaF (OI978_16945).
2) Phenylacetyl-CoA <=> 2-(1,2-Epoxy-1,2-dihydrophenyl)acetyl-CoA. Phenylacetyl-CoA + Oxygen + NADPH + H+ <=> 2-(1,2-Epoxy-1,2-dihydrophenyl)acetyl-CoA + H2O + NADP+ (R09838, EC 1.14.13.149). Catalysed by ring-1,2-phenylacetyl-CoA epoxidase subunit PaaA: paaA (OI978_16995); ring-1,2-phenylacetyl-CoA epoxidase subunit PaaB: paaB (OI978_16990); ring-1,2-phenylacetyl-CoA epoxidase subunit PaaC: paaC (OI978_16985); ring-1,2-phenylacetyl-CoA epoxidase subunit PaaD: paaJ (OI978_16980); ring-1,2-phenylacetyl-CoA epoxidase subunit PaaE: paaK (OI978_16975).
3) 2-(1,2-Epoxy-1,2-dihydrophenyl)acetyl-CoA <=> 2-Oxepin-2(3H)-ylideneacetyl-CoA (R09837, EC 5.3.3.18). Catalysed by 2-(1,2-epoxy-1,2-dihydrophenyl)acetyl-CoA isomerase: paaG (OI978_16965).
